2702.527 (emmamglass/bacterialvaginosis_interactions), a genome-scale metabolic model of Gardnerella vaginalis: subsystems with one or two reactions
The model file names no subsystems; reactions are grouped by the subsystem or pathway that their identifiers have in BiGG, VMH, KEGG or MetaCyc, so a group may be only a fragment of its pathway.
Gene identifiers with a prefix, such as sper:EW093_07135, appear to be sequence matches in KEGG and can belong to other species.

Fatty acid elongation
1. Palmitoyl-Coa Deacylase, EC 3.1.2.2, 3.1.2.22
   Palmitoyl-CoA + H2O => Palmitate + CoA + H+  (cytosol)
   Genes: sper:EW093_07135
2. Acetyl-Coa C-Acyltransferase, Putative / 3-Ketoacyl-Coa Thiolase, Putative, EC 2.3.1.16, 2.3.1.9
   Butyryl-CoA + Acetyl-CoA <=> 3-Oxohexanoyl-CoA + CoA  (cytosol)
   Genes: gvg:HMPREF0421_21107

superpathway of seleno-compound metabolism
1. O3-Acetyl-L-serine acetate-lyase (adding hydrogen sulfide), EC 2.5.1.47
   Selenide + O-Acetyl-L-serine <=> Selenocysteine + Acetate  (cytosol)
   Genes: pfla:Pflav_073950 or gvg:HMPREF0421_21031

Cyanoamino acid metabolism
1. (R)-Prunasin beta-D-glucohydrolase, EC 3.2.1.118
   H2O + (R)-Prunasin <=> Mandelonitrile + ALPHA-D-GLUCOSE  (cytosol)
   Genes: now:GBF35_11770 or noa:BKM31_32915
2. amygdalin beta-glucosidase, EC 3.2.1.117
   (R)-Prunasin + ALPHA-D-GLUCOSE <=> (R)-Amygdalin + H2O  (cytosol)
   Genes: now:GBF35_11770 or noa:BKM31_32915

Phenylpropanoid biosynthesis
1. Beta-D-Glucosyl-2-Coumarinate Glucohydrolase, EC 3.2.1.21
   beta-D-Glucosyl-2-coumarinate + H2O <=> beta-D-Glucose + 2-Coumarinate  (cytosol)
   Genes: now:GBF35_11770 or noa:BKM31_32915

lactose degradation II
1. 3-Ketolactose Hydrolase, EC 3.2.1.23
   3-Ketolactose + H2O <=> 3-Keto-beta-D-galactose + beta-D-Glucose  (cytosol)
   Genes: gvh:HMPREF9231_1385 or tit:Thit_0052 or alus:STSP2_02529 or lrs:PX52LOC_03356

D-Alanine metabolism
1. ALAR, EC 5.1.1.1
   L-Alanine <=> D-Alanine  (cytosol)
   Genes: rrs:RoseRS_2559 or gvg:HMPREF0421_20911 or coa:DR71_1499
2. ALAALAr, EC 6.3.2.4
   ATP + 2 D-Alanine => ADP + Phosphate + H+ + Ala-Ala  (cytosol)
   Genes: gvh:HMPREF9231_1243

Aminoacyl-tRNA biosynthesis
1. Glu-Trna(Gln):L-Glutamine Amido-Ligase(Adp-Forming), EC 6.3.5.7
   Glu-tRNA(Gln) + H2O + ATP + L-Glutamine <=> Gln-tRNA(Gln) + ADP + Phosphate + L-Glutamate + H+  (cytosol)
   Genes: gvh:HMPREF9231_1345 or gvg:HMPREF0421_20065 or nac:AQV86_03005 or gvh:HMPREF9231_1346
2. Asp-tRNA(Asn):L-glutamine amido-ligase (ADP-forming), EC 6.3.5.6
   Asn-tRNA(Asn) + ADP + Phosphate + L-Glutamate + 2 H+ <=> Asp-tRNA(Asn) + H2O + ATP + L-Glutamine  (cytosol)
   Genes: gvh:HMPREF9231_1345 or gvg:HMPREF0421_20065 or nac:AQV86_03005 or gvh:HMPREF9231_1346

Glycosphingolipid biosynthesis - ganglio series
1. N-Acetyl-D-galactosaminyl-(N-acetylneuraminyl)-D-galactosyl-D- glucosylceramide N-acetylhexosaminohydrolase, EC 3.2.1.52
   GM2 + H2O <=> N-Acetyl-beta-D-galactosamine + GM3  (cytosol)
   Genes: gdj:Gdia_1396 or acel:acsn021_26320 or air:NCTC12972_01135 or vig:BKP57_05100

Synthesis and degradation of ketone bodies
1. Hydroxymethylglutaryl Coa Synthase, Mitochondrial, EC 2.3.3.10, 4.1.3.5
   Acetyl-CoA + Acetoacetyl-CoA + H2O => HMG-CoA + CoA + H+  (cytosol)
   Genes: gvg:HMPREF0421_21109

Citrate cycle (TCA cycle)
1. Fumarate Hydratase, EC 4.2.1.2
   L-Malate <=> Fumarate + H2O  (cytosol)
   Genes: ccv:CCV52592_0433
2. Complex_II, EC 1.3.5.1
   Succinate + Q <=> QH2 + Fumarate  (cytosol)
   Genes: gvg:HMPREF0421_20564 or gvh:HMPREF9231_0611

Ascorbate and aldarate metabolism
1. rxn07486, EC 2.7.1.69
   L-Ascorbate + Protein N-pros-phosphohistidine <=> L-Ascorbate 6-phosphate + Protein histidine  (cytosol)
   Genes: gvg:HMPREF0421_20893

Fatty Acid Degradation
1. Acetyl-Coa C-Acyltransferase, Putative / 3-Ketoacyl-Coa Thiolase, Putative, EC 2.3.1.9
   2 Acetyl-CoA <=> CoA + Acetoacetyl-CoA  (cytosol)
   Genes: gvg:HMPREF0421_21107
2. primary_alcohol:NAD+ oxidoreductase, EC 1.1.1.1, 1.1.1.71
   1-Alcohol + NAD <=> NADH + H+ + RCHO  (cytosol)
   Genes: gvg:HMPREF0421_21285 or gvg:HMPREF0421_20841

glycerol degradation V
1. Phosphoenolpyruvate:glycerone phosphotransferase, EC 2.7.1.121
   Glycerone + Phosphoenolpyruvate => Pyruvate + Glycerone-phosphate  (cytosol)
   Genes: oan:Oant_4071

Limonene and pinene degradation
1. 4-isopropenyl-7-methyloxepan-2-one lactonohydrolase, EC 3.1.1.83
   (4S,7R)-4-Isopropenyl-7-methyl-2-oxo-oxepanone + H2O => (3S)-6-Hydroxy-3-isopropenyl-heptanoate + H+  (cytosol)
   Genes: lmoi:VV02_08280

Caprolactam degradation
1. epsilon-Caprolactone lactonohydrolase, EC 3.1.1.-, 3.1.1.17
   2-Oxepanone + H2O => 6-Hydroxyhexanoate + H+  (cytosol)
   Genes: lmoi:VV02_08280

Sulfur metabolism
1. alkanesulfonate, reduced-FMN:oxygen oxidoreductase, EC 1.14.14.5
   Alkanesulfonate + O2 + FMNH2 <=> FMN + RCHO + H2O + Sulfite  (cytosol)
   Genes: pam:PANA_1376

Histidine metabolism
1. 5-Amino-2-oxopentanoate:2-oxoglutarate aminotransferase, EC 2.6.1.9
   imidazole acetol-phosphate + L-Glutamate <=> L-histidinol-phosphate + 2-Oxoglutarate  (cytosol)
   Genes: gvh:HMPREF9231_0222

Chloroalkane and chloroalkene degradation
1. Reduced Ferredoxin:Acetylene Oxidoreductase (Atp-Hydrolysing), EC 1.18.6.1
   Ethyne + H2O + ATP + H+ + Reducedferredoxin <=> Ethylene + ADP + Phosphate + Oxidizedferredoxin  (cytosol)
   Genes: cyp:PCC8801_1785
2. cis-3-Chloro-2-propene-1-ol:NAD+ oxidoreductase, EC 1.1.1.1
   cis-3-Chloro-2-propene-1-ol + NAD <=> cis-3-Chloroallyl aldehyde + NADH + H+  (cytosol)
   Genes: gvg:HMPREF0421_21285 or gvg:HMPREF0421_20841

S-methyl-5'-thioadenosine degradation III
1. S-Methyl-5'-Thioadenosine Amidohydrolase, EC 3.5.4.31
   5-Methylthioadenosine + H2O + H+ <=> 5'-Deoxy-5'-methylthioinosine + NH3  (cytosol)
   Genes: mew:MSWAN_0085

Biotin metabolism
1. Biotin:CoA ligase (AMP-forming), EC 6.2.1.11, 6.3.4.10, 6.3.4.11
   BIOT + ATP => Biotinyl-5-AMP + PPi  (cytosol)
   Genes: gvg:HMPREF0421_20364
2. Biotinyl-5'-AMP:apo-[carboxylase] ligase (AMP-forming), EC 6.3.4.10, 6.3.4.11, 6.3.4.15
   Apo-[carboxylase] + Biotinyl-5-AMP <=> Holo-[carboxylase] + AMP + 2 H+  (cytosol)
   Genes: gvg:HMPREF0421_20364

Biosynthesis of ansamycins
1. 1-deoxy-1-imino-D-erythrose 4-phosphate synthase, EC 2.2.1.1
   Aminofructose 6-phosphate + ribose-5-phosphate <=> Iminoerythrose 4-phosphate + Sedoheptulose7-phosphate  (cytosol)
   Genes: gvg:HMPREF0421_20791 or apv:Apar_0129

Styrene degradation
1. Acrylamidase, EC 3.5.1.4
   Acrylamide + H2O => Acrylate + NH3  (cytosol)
   Genes: lagg:B0E33_10030

Tryptophan metabolism
1. Indole Acetamide Hydrolase, EC 3.5.1.4
   Indole-3-acetamide + H2O => Indoleacetate + NH3  (cytosol)
   Genes: lagg:B0E33_10030
2. Acetyl-CoA:aralkylamine N-acetyltransferase, EC 2.3.1.87
   Serotonin + Acetyl-CoA => N-Acetylserotonin + CoA + H+  (cytosol)
   Genes: sff:FOB90_08355

ribose phosphorylation
1. D-Ribose Pyranase, EC 5.-.-.-, 5.4.99.-, 5.4.99.62
   Ribose <=> beta-D-Ribofuranose  (cytosol)
   Genes: gvg:HMPREF0421_20201

enterobacterial common antigen biosynthesis
1. Udp-N-Acetyl-D-Glucosamine:Undecaprenyl-Phosphate N-Acetyl-D-Glucosamine Phosphotransferase, EC 2.7.8.33
   UDP-N-acetylglucosamine + Undecaprenylphosphate <=> Undecaprenyl diphospho N-acetyl-glucosamine + UMP  (cytosol)
   Genes: gvg:HMPREF0421_20944

Steroid hormone biosynthesis
1. Estrone 3-sulfate sulfohydrolase, EC 3.1.6.1, 3.1.6.2
   Estrone 3-sulfate + H2O => Estrone + Sulfate + H+  (cytosol)
   Genes: vir:X953_15095

molybdenum cofactor biosynthesis
1. Adenylyl-Molybdopterin:Molybdate Molybdate Transferase (Amp-Forming), EC 2.10.1.1
   Molybdate + 5'-O-{[({[(5aR,8R,9aR)-2-amino-4-oxo-6-sulfanyl-7-sulfido-3,5,5a,8,9a,10-hexahydro-4H-pyrano[3,2-g]pteridin-8-yl]methoxy}phosphinato)oxy]phosphinato}adenosine + H+ <=> Mo-molybdopterin + H2O + AMP  (cytosol)
   Genes: aai:AARI_04680 or iva:Isova_2221

Naphthalene degradation
1. Alcohol:Nad+ Oxidoreductase, EC 1.1.1.1
   (2-Naphthyl)methanol + NAD <=> 2-Naphthaldehyde + NADH + H+  (cytosol)
   Genes: gvg:HMPREF0421_21285 or gvg:HMPREF0421_20841
2. 1-Hydroxymethylnaphthalene:Nad+ Oxidoreductase, EC 1.1.1.1
   1-Naphthalenemethanol + NAD <=> 1-Naphthaldehyde + NADH + H+  (cytosol)
   Genes: gvg:HMPREF0421_21285 or gvg:HMPREF0421_20841

Butanoate metabolism
1. butanal dehydrogenase, EC 1.2.1.10, 1.2.1.57, 1.2.1.87
   Butanal + NAD + CoA <=> NADH + H+ + Butyryl-CoA  (cytosol)
   Genes: gvg:HMPREF0421_21285
2. 4-Hydroxybutanoate:NAD+ oxidoreductase, EC 1.1.1.61, 1.2.1.16
   4-Oxobutanoate + NADH + H+ <=> 4-Hydroxybutanoate + NAD  (cytosol)
   Genes: gva:HMPREF0424_0561

Retinol metabolism
1. Retinol Dehydrogenase, EC 1.1.1.1, 1.1.1.105
   Retinol + NAD <=> Retinal + NADH + H+  (cytosol)
   Genes: gvg:HMPREF0421_20841

Butirosin and neomycin biosynthesis
1. FMN reductase, EC 1.5.1.-, 1.5.1.29, 1.5.1.38
   NADPH + FMN + H+ <=> NADP + FMNH2  (cytosol)
   Genes: gvh:HMPREF9231_0112

phenazine-1-carboxylate biosynthesis
1. (2S)-2-Amino-4-Deoxychorismate:L-Glutamate Aminotransferase, EC 2.6.1.86
   L-Glutamine + Chorismate <=> 2-amino-2-deoxyisochorismic acid + L-Glutamate  (cytosol)
   Genes: mste:MSTE_00260

Glutathione metabolism
1. Cytosol Aminopeptidase, EC 3.4.11.1, 3.4.11.2, 3.4.11.23
   R-S-Cysteinylglycine + H2O <=> R-S-Alanine + Glycine  (cytosol)
   Genes: gvg:HMPREF0421_21190
2. L-cysteinylglycine dipeptidase, EC 3.4.11.1, 3.4.11.2, 3.4.11.23
   Cys-Gly + H2O <=> Glycine + L-Cysteine  (cytosol)
   Genes: gvg:HMPREF0421_21190

Chlorocyclohexane and chlorobenzene degradation
1. Chloroacetic acid halidohydrolase, EC 3.8.1.2, 3.8.1.3
   Chloroacetic acid + H2O <=> H+ + Cl- + Glycolate  (cytosol)
   Genes: gvh:HMPREF9231_0881

cyanate degradation
1. Carbonic acid hydro-lyase, EC 4.2.1.1
   H+ + H2CO3 <=> H2O + CO2  (cytosol)
   Genes: gvg:HMPREF0421_20156

Inositol phosphate metabolism
1. 1D-myo-Inositol 1-phosphate phosphohydrolase, EC 3.1.3.25
   Inositol 1-phosphate + H2O => L-Inositol + Phosphate  (cytosol)
   Genes: gvg:HMPREF0421_20796
2. 1D-myo-Inositol 4-phosphate phosphohydrolase, EC 3.1.3.25
   Inositol 4-phosphate + H2O => Phosphate + L-Inositol  (cytosol)
   Genes: gvg:HMPREF0421_20796

Carotenoid biosynthesis
1. 4,4'-Diapophytoene:Fad Oxidoreductase, EC 1.3.8.2
   Dehydrosqualene => 4,4'-Diaponeurosporene + 6 H+  (cytosol)
2. 4,4'-Diapophytoene:Fad Oxidoreductase, EC 1.3.8.o
   3 FADH2 + 4,4'-Diaponeurosporene => 3 FAD + Dehydrosqualene  (cytosol)

poly(ribitol phosphate) wall teichoic acid biosynthesis I (B. subtilis)
1. Udp-N-Acetyl-D-Mannosamine:N-Acetyl-Beta-D-Glucosaminyldiphosphoundecaprenol Beta-1,4-N-Acetylmannosaminyltransferase, EC 2.4.1.187
   UDP-N-acetyl-D-mannosamine + Undecaprenyl diphospho N-acetyl-glucosamine <=> N-Acetyl-beta-D-mannosaminyl-1,4-N-acetyl-D- glucosaminyldiphosphoundecaprenol + UDP  (cytosol)

indole-3-acetate degradation
1. Anthranilate Hydroxylase, EC 1.14.12.1
   NADH-P-OR-NOP + O2 + 3 H+ + Anthranilate <=> Catechol + NAD(P)+ + CO2 + NH3  (cytosol)

L-methionine biosynthesis IV (archaea)
1. rxn41427_c, EC 2.8.1.m
   2 Reduced-ferredoxins + 3 H+ + H2S + L-Aspartate4-semialdehyde <=> 2 Oxidized-ferredoxins + H2O + Homocysteine  (cytosol)

assimilatory sulfate reduction II
1. SULFITE-REDUCTASE-FERREDOXIN-RXN, EC 1.8.7.1
   3 H2O + H2S + 6 Oxidized-ferredoxins <=> 6 H+ + Sulfite + 6 Reduced-ferredoxins  (cytosol)

pyoverdine I biosynthesis
1. rxn42091_c
   L-2,4-Diaminobutyrate + 2 N5-formyl-N5-hydroxy-L-ornithine + 11 ATP + L-Glutamate + L-Lysine + L-Arginine + 2 L-Serine + L-Tyrosine + 2 L-Threonine <=> ferribactin + H2O + 11 PPi + 11 AMP + 22 H+  (cytosol)
2. RXN-11126
   2 N5-formyl-N5-hydroxy-L-ornithine + L-Glutamate + L-Lysine + L-Arginine + 2 L-Serine + L-Tyrosine + 2 L-Threonine + L-2,4-Diaminobutyrate <=> ferribactin + 12 H2O  (cytosol)

archaetidylserine and archaetidylethanolamine biosynthesis
1. rxn45744_c
   (2S)-2,3-bis{[(3R,7R,11R)-3,7,11,15-tetramethylhexadecyl]oxy}propyl phosphate + 16 Oxidized-ferredoxins <=> 2,3-Bis-O-(geranylgeranyl)glycerol 1-phosphate + 16 H+ + 16 Reduced-ferredoxins  (cytosol)
2. rxn46348_c, EC 1.3.1.101
   8 NAD(P)+ + (2S)-2,3-bis{[(3R,7R,11R)-3,7,11,15-tetramethylhexadecyl]oxy}propyl phosphate <=> 8 H+ + 2,3-Bis-O-(geranylgeranyl)glycerol 1-phosphate + 8 NADH-P-OR-NOP  (cytosol)

hypotaurine degradation
1. rxn42436_c, EC 2.6.1.77
   Pyruvate + Hypotaurine <=> 2-sulfinoacetaldehyde + L-Alanine  (cytosol)
2. rxn44232_c
   2-sulfinoacetaldehyde + H2O <=> Acetaldehyde + Sulfite  (cytosol)

cellulose degradation I (cellulosome)
1. rxn46555_c
   3 H2O + Cellotetraose <=> 4 D-Glucose  (cytosol)

superpathway of ergosterol biosynthesis I
1. squalene synthase, EC 2.5.1.21
   2 Farnesyldiphosphate + NADH-P-OR-NOP <=> 2 PPi + H+ + Supraene + NAD(P)+  (cytosol)

iron reduction and absorption
1. RXN-9458.ce
   2 Fe2+ [extracellular] <=> 2 Fe2+ [cytosol]

hydrogen production I
1. bifurcating [FeFe] hydrogenase, EC 1.12.1.4
   NAD + 2 H2 + 2 Oxidized-ferredoxins <=> NADH + 3 H+ + 2 Reduced-ferredoxins  (cytosol)